Metabolic pathways - Corynebacterium aurimucosum (part 2 of 6)
KEGG pathway car01100
Organism: Corynebacterium aurimucosum (Prokaryotes > Bacteria > Actinomycetota > Corynebacterium)
Genes are placed on KEGG's reference pathway by orthology. The organism may not use every step.

## Gluconeogenesis, oxaloacetate => fructose-6P (module M00003, complete in this genome)
(1) Oxaloacetate <=> Phosphoenolpyruvate. GTP + Oxaloacetate <=> GDP + Phosphoenolpyruvate + CO2 (R00431, EC 4.1.1.32). Catalysed by phosphoenolpyruvate carboxykinase (GTP): pck (cauri_2359). Alternatively: ITP + Oxaloacetate <=> IDP + Phosphoenolpyruvate + CO2 (R00726, EC 4.1.1.32). Catalysed by phosphoenolpyruvate carboxykinase (GTP): pck.
(2) Phosphoenolpyruvate <=> 2-Phospho-D-glycerate. Reaction R00658 (eno), as in step 9 of module M00001.
(3) 2-Phospho-D-glycerate <=> 3-Phospho-D-glycerate. Reaction R01518 (gpmA), as in step 8 of module M00001.
(4) 3-Phospho-D-glycerate <=> 3-Phospho-D-glyceroyl phosphate. Reaction R01512 (pgk), as in step 7 of module M00001.
(5) 3-Phospho-D-glyceroyl phosphate <=> D-Glyceraldehyde 3-phosphate. Reaction R01061 (gapB, gapA), as in step 6 of module M00001.
(6) D-Glyceraldehyde 3-phosphate <=> Glycerone phosphate. Reaction R01015 (tpi), as in step 5 of module M00001.
(7) Glycerone phosphate + D-Glyceraldehyde 3-phosphate <=> D-Fructose 1,6-bisphosphate. Reaction R01068 (fda), as in step 4 of module M00001.
(8) D-Fructose 1,6-bisphosphate <=> D-Fructose 6-phosphate. D-Fructose 1,6-bisphosphate + H2O <=> D-Fructose 6-phosphate + Orthophosphate (R00762, EC 3.1.3.11). Catalysed by fructose-1,6-bisphosphatase II: pfkB (cauri_0938).

## Methionine biosynthesis, aspartate => homoserine => methionine (module M00017, complete in this genome)
(1) L-Aspartate <=> 4-Phospho-L-aspartate. Reaction R00480 (lysC), as in step 1 of module M00016.
(2) 4-Phospho-L-aspartate <=> L-Aspartate 4-semialdehyde. Reaction R02291 (asd), as in step 2 of module M00016.
(3) L-Aspartate 4-semialdehyde <=> L-Homoserine. L-Homoserine + NAD+ <=> L-Aspartate 4-semialdehyde + NADH + H+ (R01773, EC 1.1.1.3). Catalysed by homoserine dehydrogenase: hom (cauri_1049). Alternatively: L-Homoserine + NADP+ <=> L-Aspartate 4-semialdehyde + NADPH + H+ (R01775, EC 1.1.1.3). Catalysed by homoserine dehydrogenase: hom.
(4) L-Homoserine <=> O-Succinyl-L-homoserine. Succinyl-CoA + L-Homoserine <=> CoA + O-Succinyl-L-homoserine (R01777, EC 2.3.1.46). Catalysed by homoserine O-acetyltransferase/O-succinyltransferase: metX (cauri_0512).
(5) O-Succinyl-L-homoserine <=> L-Cystathionine. O-Succinyl-L-homoserine + L-Cysteine <=> L-Cystathionine + Succinate (R03260, EC 2.5.1.48). Catalysed by cystathionine gamma-synthase: metB (cauri_2045).
(6) From the product of step 3: L-Homoserine <=> O-Phospho-L-homoserine. ATP + L-Homoserine <=> ADP + O-Phospho-L-homoserine (R01771, EC 2.7.1.39). Catalysed by homoserine kinase: thrB (cauri_1050).
(7) O-Phospho-L-homoserine <=> L-Cystathionine. Reaction R13363. No gene is listed for this step.
(8) L-Cystathionine <=> L-Homocysteine. L-Cystathionine + H2O <=> L-Homocysteine + Ammonia + Pyruvate (R01286, EC 4.4.1.13). Catalysed by cysteine-S-conjugate beta-lyase: metC (cauri_1822).
(9) L-Homocysteine <=> L-Methionine. 5-Methyltetrahydropteroyltri-L-glutamate + L-Homocysteine <=> Tetrahydropteroyltri-L-glutamate + L-Methionine (R04405, EC 2.1.1.14). Catalysed by 5-methyltetrahydropteroyltriglutamate--homocysteine methyltransferase: metE (cauri_0020), yhcE (cauri_1643).

## C5 isoprenoid biosynthesis, non-mevalonate pathway (module M00096, complete in this genome)
(1) D-Glyceraldehyde 3-phosphate + Pyruvate <=> 1-Deoxy-D-xylulose 5-phosphate. Pyruvate + D-Glyceraldehyde 3-phosphate <=> 1-Deoxy-D-xylulose 5-phosphate + CO2 (R05636, EC 2.2.1.7). Catalysed by 1-deoxy-D-xylulose-5-phosphate synthase: dxs (cauri_1444).
(2) 1-Deoxy-D-xylulose 5-phosphate <=> 2-C-Methyl-D-erythritol 4-phosphate. 2-C-Methyl-D-erythritol 4-phosphate + NADP+ <=> 1-Deoxy-D-xylulose 5-phosphate + NADPH + H+ (R05688, EC 1.1.1.267). Catalysed by 1-deoxy-D-xylulose-5-phosphate reductoisomerase: dxr (cauri_1552).
(3) 2-C-Methyl-D-erythritol 4-phosphate <=> 4-(Cytidine 5'-diphospho)-2-C-methyl-D-erythritol. 2-C-Methyl-D-erythritol 4-phosphate + CTP <=> 4-(Cytidine 5'-diphospho)-2-C-methyl-D-erythritol + Diphosphate (R05633, EC 2.7.7.60). Catalysed by 2-C-methyl-D-erythritol 4-phosphate cytidylyltransferase: ispD (cauri_2215).
(4) 4-(Cytidine 5'-diphospho)-2-C-methyl-D-erythritol <=> 2-Phospho-4-(cytidine 5'-diphospho)-2-C-methyl-D-erythritol. 4-(Cytidine 5'-diphospho)-2-C-methyl-D-erythritol + ATP <=> 2-Phospho-4-(cytidine 5'-diphospho)-2-C-methyl-D-erythritol + ADP (R05634, EC 2.7.1.148). Catalysed by 4-diphosphocytidyl-2-C-methyl-D-erythritol kinase: ispE (cauri_0851).
(5) 2-Phospho-4-(cytidine 5'-diphospho)-2-C-methyl-D-erythritol <=> 2-C-Methyl-D-erythritol 2,4-cyclodiphosphate. 2-Phospho-4-(cytidine 5'-diphospho)-2-C-methyl-D-erythritol <=> 2-C-Methyl-D-erythritol 2,4-cyclodiphosphate + CMP (R05637, EC 4.6.1.12). Catalysed by 2-C-methyl-D-erythritol 2,4-cyclodiphosphate synthase: ispF (cauri_2214).
(6) 2-C-Methyl-D-erythritol 2,4-cyclodiphosphate <=> 1-Hydroxy-2-methyl-2-butenyl 4-diphosphate. 2-C-Methyl-D-erythritol 2,4-cyclodiphosphate + 2 Reduced ferredoxin <=> 1-Hydroxy-2-methyl-2-butenyl 4-diphosphate + H2O + 2 Oxidized ferredoxin (R08689, EC 1.17.7.1). Catalysed by (E)-4-hydroxy-3-methylbut-2-enyl-diphosphate synthase: ispG (cauri_1550). Alternatively: 1-Hydroxy-2-methyl-2-butenyl 4-diphosphate + H2O + Oxidized flavodoxin <=> 2-C-Methyl-D-erythritol 2,4-cyclodiphosphate + Reduced flavodoxin (R10859, EC 1.17.7.3). Catalysed by (E)-4-hydroxy-3-methylbut-2-enyl-diphosphate synthase: ispG.
(7) 1-Hydroxy-2-methyl-2-butenyl 4-diphosphate <=> Isopentenyl diphosphate. 1-Hydroxy-2-methyl-2-butenyl 4-diphosphate + 2 Reduced ferredoxin + 2 H+ <=> Isopentenyl diphosphate + 2 Oxidized ferredoxin + H2O (R05884, EC 1.17.7.4). Catalysed by 4-hydroxy-3-methylbut-2-en-1-yl diphosphate reductase: lytB (cauri_0943).
(8) Isopentenyl diphosphate <=> Dimethylallyl diphosphate (R01123, EC 5.3.3.2). Catalysed by isopentenyl-diphosphate Delta-isomerase: idi (cauri_1819).

## Heme biosynthesis, bacteria, glutamyl-tRNA => coproporphyrin III => heme (module M00926, complete in this genome)
(1) L-Glutamyl-tRNA(Glu) <=> (S)-4-Amino-5-oxopentanoate. L-Glutamyl-tRNA(Glu) + NADPH + H+ <=> (S)-4-Amino-5-oxopentanoate + tRNA(Glu) + NADP+ (R04109, EC 1.2.1.70). Catalysed by glutamyl-tRNA reductase: hemA (cauri_0298).
(2) (S)-4-Amino-5-oxopentanoate <=> 5-Aminolevulinate. 5-Aminolevulinate <=> (S)-4-Amino-5-oxopentanoate (R02272, EC 5.4.3.8). Catalysed by glutamate-1-semialdehyde 2,1-aminomutase: hemL (cauri_0321).
(3) 5-Aminolevulinate <=> Porphobilinogen. 2 5-Aminolevulinate <=> Porphobilinogen + 2 H2O (R00036, EC 4.2.1.24). Catalysed by porphobilinogen synthase: hemB (cauri_0301).
(4) Porphobilinogen <=> Hydroxymethylbilane. 4 Porphobilinogen + H2O <=> Hydroxymethylbilane + 4 Ammonia (R00084, EC 2.5.1.61). Catalysed by hydroxymethylbilane synthase: hemC (cauri_0299).
(5) Hydroxymethylbilane <=> Uroporphyrinogen III. Hydroxymethylbilane <=> Uroporphyrinogen III + H2O (R03165, EC 4.2.1.75). Catalysed by uroporphyrinogen III methyltransferase / synthase: hemD (cauri_0300).
(6) Uroporphyrinogen III <=> Coproporphyrinogen III. Uroporphyrinogen III <=> Coproporphyrinogen III + 4 CO2 (R03197, EC 4.1.1.37). Catalysed by uroporphyrinogen decarboxylase: hemE (cauri_0304).
(7) Coproporphyrinogen III <=> Coproporphyrin III. Coproporphyrinogen III + 3 Oxygen <=> Coproporphyrin III + 3 Hydrogen peroxide (R04178, EC 1.3.3.15). Catalysed by protoporphyrinogen/coproporphyrinogen III oxidase: hemG (cauri_0305).
(8) Coproporphyrin III <=> Fe-coproporphyrin III. Fe-coproporphyrin III + 2 H+ <=> Coproporphyrin III + Fe2+ (R11329, EC 4.99.1.9). Catalysed by protoporphyrin/coproporphyrin ferrochelatase: hemH (cauri_1239).
(9) Fe-coproporphyrin III <=> Heme. Fe-coproporphyrin III + 2 Hydrogen peroxide <=> Heme + 2 CO2 + 4 H2O (R11522, EC 1.3.98.5). Catalysed by hydrogen peroxide-dependent heme synthase: cauri_1441.

## Deoxyribonucleotide biosynthesis, ADP/GDP/CDP/UDP => dATP/dGTP/dCTP/dUTP (module M00053, complete in this genome)
(1) ADP <=> dADP. dADP + Thioredoxin disulfide + H2O <=> Thioredoxin + ADP (R02017, EC 1.17.4.1). Catalysed by ribonucleoside-diphosphate reductase alpha chain: nrdE2 (cauri_1893), nrdE1 (cauri_2111); ribonucleoside-diphosphate reductase beta chain: nrdF2 (cauri_1894), nrdF3 (cauri_1935), nrdF1 (cauri_2109).
(2) dADP <=> dATP. ATP + dADP <=> ADP + dATP (R01137, EC 2.7.4.6). Catalysed by nucleoside-diphosphate kinase: ndk (cauri_1871).
(3) New starting compound: GDP <=> dGDP. dGDP + Thioredoxin disulfide + H2O <=> GDP + Thioredoxin (R02019, EC 1.17.4.1). Catalysed by ribonucleoside-diphosphate reductase alpha chain: nrdE2, nrdE1; ribonucleoside-diphosphate reductase beta chain: nrdF2, nrdF3, nrdF1.
(4) dGDP <=> dGTP. ATP + dGDP <=> ADP + dGTP (R01857, EC 2.7.4.6). Catalysed by nucleoside-diphosphate kinase: ndk.
(5) New starting compound: CDP <=> dCDP. dCDP + Thioredoxin disulfide + H2O <=> Thioredoxin + CDP (R02024, EC 1.17.4.1). Catalysed by ribonucleoside-diphosphate reductase alpha chain: nrdE2, nrdE1; ribonucleoside-diphosphate reductase beta chain: nrdF2, nrdF3, nrdF1.
(6) dCDP <=> dCTP. ATP + dCDP <=> ADP + dCTP (R02326, EC 2.7.4.6). Catalysed by nucleoside-diphosphate kinase: ndk.
(7) New starting compound: UDP <=> dUDP. dUDP + Thioredoxin disulfide + H2O <=> Thioredoxin + UDP (R02018, EC 1.17.4.1). Catalysed by ribonucleoside-diphosphate reductase alpha chain: nrdE2, nrdE1; ribonucleoside-diphosphate reductase beta chain: nrdF2, nrdF3, nrdF1.
(8) dUDP <=> dUTP. ATP + dUDP <=> ADP + dUTP (R02331, EC 2.7.4.6). Catalysed by nucleoside-diphosphate kinase: ndk.

## Methylcitrate cycle (module M00982, complete in this genome)
(1) Oxaloacetate + Propanoyl-CoA <=> 2-Methylcitrate. 2-Methylcitrate + CoA <=> Propanoyl-CoA + Oxaloacetate + H2O (R00931, EC 2.3.3.5). Catalysed by 2-methylcitrate synthase: prpC.
(2) 2-Methylcitrate <=> 2-Methyl-trans-aconitate. Reaction R11263. No gene is listed for this step.
(3) 2-Methyl-trans-aconitate <=> (Z)-But-2-ene-1,2,3-tricarboxylate. Reaction R11264. No gene is listed for this step.
Alternative to steps 2-3: 2-Methylcitrate <=> (Z)-But-2-ene-1,2,3-tricarboxylate. 2-Methylcitrate <=> (Z)-But-2-ene-1,2,3-tricarboxylate + H2O (R04424, EC 4.2.1.79). Catalysed by 2-methylcitrate dehydratase: prpD (cauri_0542).
(4) (Z)-But-2-ene-1,2,3-tricarboxylate <=> (2S,3R)-3-Hydroxybutane-1,2,3-tricarboxylate. (2S,3R)-3-Hydroxybutane-1,2,3-tricarboxylate <=> (Z)-But-2-ene-1,2,3-tricarboxylate + H2O (R04425, EC 4.2.1.99). Catalysed by aconitate hydratase A / 2-methylisocitrate dehydratase: acn.
(5) (2S,3R)-3-Hydroxybutane-1,2,3-tricarboxylate <=> Succinate. (2S,3R)-3-Hydroxybutane-1,2,3-tricarboxylate <=> Pyruvate + Succinate (R00409, EC 4.1.3.30). Catalysed by methylisocitrate lyase: prpB (cauri_0543).
(6) Succinate <=> Fumarate. Reaction R02164 (sdhA, sdhB, sdhC), as in step 8 of module M00009.
(7) Fumarate <=> (S)-Malate. Reaction R01082 (fum), as in step 9 of module M00009.
(8) (S)-Malate <=> Oxaloacetate. Reaction R00342 (mdh), as in step 10 of module M00009. Alternatively: Reaction R00361 (mqo), as in step 10 of module M00009.

## Pyrimidine deoxyribonucleotide biosynthesis, UDP => dTTP (module M00938, complete in this genome)
(1) UDP <=> dUDP. Reaction R02018 (nrdE2, nrdE1, nrdF2, nrdF3, nrdF1), as in step 7 of module M00053.
(2) dUDP <=> dUTP. Reaction R02331 (ndk), as in step 8 of module M00053.
(3) dUTP <=> dUMP. dUTP + H2O <=> dUMP + Diphosphate (R02100, EC 3.6.1.23). Catalysed by dUTP diphosphatase: dut1 (cauri_1448), dut2 (cauri_1936), cauri_1998.
(4) dUMP <=> dTMP. dUMP + 5,10-Methylenetetrahydrofolate <=> Dihydrofolate + dTMP (R02101, EC 2.1.1.45). Catalysed by thymidylate synthase: thyA (cauri_0792). Alternatively: 5,10-Methylenetetrahydrofolate + dUMP + NADPH + H+ <=> Tetrahydrofolate + dTMP + NADP+ (R06613, EC 2.1.1.148). Catalysed by thymidylate synthase (FAD): cauri_1516, thyX (cauri_1953).
(5) dTMP <=> dTDP. ATP + dTMP <=> ADP + dTDP (R02094, EC 2.7.4.9). Catalysed by dTMP kinase: tmk (cauri_0673).
(6) dTDP <=> dTTP. ATP + dTDP <=> ADP + dTTP (R02093, EC 2.7.4.6). Catalysed by nucleoside-diphosphate kinase: ndk.

## UDP-MurNAc biosynthesis, Fru-6P => UDP-MurNAc (module M00995, complete in this genome)
(1) D-Fructose 6-phosphate <=> D-Glucosamine 6-phosphate. L-Glutamine + D-Fructose 6-phosphate <=> L-Glutamate + D-Glucosamine 6-phosphate (R00768, EC 2.6.1.16). Catalysed by glutamine---fructose-6-phosphate transaminase (isomerizing): glmS (cauri_0461).
(2) D-Glucosamine 6-phosphate <=> alpha-D-Glucosamine 1-phosphate. alpha-D-Glucosamine 1-phosphate <=> D-Glucosamine 6-phosphate (R02060, EC 5.4.2.10). Catalysed by phosphoglucosamine mutase: pmmC (cauri_0457).
(3) alpha-D-Glucosamine 1-phosphate <=> N-Acetyl-alpha-D-glucosamine 1-phosphate. Acetyl-CoA + alpha-D-Glucosamine 1-phosphate <=> CoA + N-Acetyl-alpha-D-glucosamine 1-phosphate (R05332, EC 2.3.1.157). Catalysed by bifunctional UDP-N-acetylglucosamine pyrophosphorylase / glucosamine-1-phosphate N-acetyltransferase: glmU (cauri_0894).
(4) N-Acetyl-alpha-D-glucosamine 1-phosphate <=> UDP-N-acetyl-alpha-D-glucosamine. UTP + N-Acetyl-alpha-D-glucosamine 1-phosphate <=> Diphosphate + UDP-N-acetyl-alpha-D-glucosamine (R00416, EC 2.7.7.23). Catalysed by bifunctional UDP-N-acetylglucosamine pyrophosphorylase / glucosamine-1-phosphate N-acetyltransferase: glmU.
(5) UDP-N-acetyl-alpha-D-glucosamine <=> UDP-N-acetyl-3-(1-carboxyvinyl)-D-glucosamine. Phosphoenolpyruvate + UDP-N-acetyl-alpha-D-glucosamine <=> UDP-N-acetyl-3-(1-carboxyvinyl)-D-glucosamine + Orthophosphate (R00660, EC 2.5.1.7). Catalysed by UDP-N-acetylglucosamine 1-carboxyvinyltransferase: murA (cauri_2142).
(6) UDP-N-acetyl-3-(1-carboxyvinyl)-D-glucosamine <=> UDP-N-acetylmuramate. UDP-N-acetylmuramate + NAD+ <=> UDP-N-acetyl-3-(1-carboxyvinyl)-D-glucosamine + NADH + H+ (R03191, EC 1.3.1.98). Catalysed by UDP-N-acetylmuramate dehydrogenase: murB (cauri_0274). Alternatively: UDP-N-acetylmuramate + NADP+ <=> UDP-N-acetyl-3-(1-carboxyvinyl)-D-glucosamine + NADPH + H+ (R03192, EC 1.3.1.98). Catalysed by UDP-N-acetylmuramate dehydrogenase: murB.

## Tryptophan biosynthesis, chorismate => tryptophan (module M00023, complete in this genome)
(1) Chorismate <=> Anthranilate. Chorismate + Ammonia <=> Anthranilate + Pyruvate + H2O (R00985, EC 4.1.3.27). Catalysed by anthranilate synthase component I: trpE (cauri_2507); anthranilate synthase component II: trpG (cauri_2508). Alternatively: Chorismate + L-Glutamine <=> Anthranilate + Pyruvate + L-Glutamate (R00986, EC 4.1.3.27). Catalysed by anthranilate synthase component I: trpE; anthranilate synthase component II: trpG.
(2) Anthranilate <=> N-(5-Phospho-D-ribosyl)anthranilate. N-(5-Phospho-D-ribosyl)anthranilate + Diphosphate <=> Anthranilate + 5-Phospho-alpha-D-ribose 1-diphosphate (R01073, EC 2.4.2.18). Catalysed by anthranilate phosphoribosyltransferase: trpD (cauri_2509).
(3) N-(5-Phospho-D-ribosyl)anthranilate <=> 1-(2-Carboxyphenylamino)-1-deoxy-D-ribulose 5-phosphate (R03509, EC 5.3.1.24). Catalysed by phosphoribosylanthranilate isomerase: CAQ58244.1; indole-3-glycerol phosphate synthase / phosphoribosylanthranilate isomerase: trpC2 (cauri_2510); phosphoribosyl isomerase A: hisA.
(4) 1-(2-Carboxyphenylamino)-1-deoxy-D-ribulose 5-phosphate <=> Indoleglycerol phosphate. 1-(2-Carboxyphenylamino)-1-deoxy-D-ribulose 5-phosphate <=> Indoleglycerol phosphate + CO2 + H2O (R03508, EC 4.1.1.48). Catalysed by indole-3-glycerol phosphate synthase: trpC1 (cauri_1614); indole-3-glycerol phosphate synthase / phosphoribosylanthranilate isomerase: trpC2.
(5) Indoleglycerol phosphate <=> L-Tryptophan. L-Serine + Indoleglycerol phosphate <=> L-Tryptophan + D-Glyceraldehyde 3-phosphate + H2O (R02722, EC 4.2.1.20). Catalysed by tryptophan synthase alpha chain: trpA (cauri_2512); tryptophan synthase beta chain: trpB (cauri_2511).

## Mycolic acid biosynthesis, meromycolic acid + alpha-carboxyacyl-CoA + trehalose => TMM => TDM/mAGP/GMM (module M00887, complete in this genome)
(1) Very-long-chain acyl-CoA <=> Very-long-chain alpha-carboxyacyl-CoA. ATP + Very-long-chain acyl-CoA + HCO3- <=> ADP + Orthophosphate + Very-long-chain alpha-carboxyacyl-CoA (R13256, EC 6.4.1.-). Catalysed by acetyl-CoA/propionyl-CoA/long-chain acyl-CoA carboxylase, biotin carboxylase, biotin carboxyl carrier protein: accBC1 (cauri_0555), accBC2 (cauri_0590); long-chain acyl-CoA carboxylase carboxyl transferase subunit: accD (cauri_2367); propionyl-CoA/long-chain acyl-CoA carboxylase carboxyl transferase subunit: dts1 (cauri_0562), dts2 (cauri_0563); acyl-CoA carboxylase epsilon subunit: cauri_0561.
(2) New starting compound: Meromycolic acid <=> Meromycoloyl-[acp Pks13]. ATP + Meromycolic acid + Acyl-carrier protein <=> AMP + Diphosphate + Meromycoloyl-[acp Pks13] (R13274, EC 6.2.1.-). Catalysed by fatty acyl-AMP ligase FadD32: fadD6 (cauri_2369).
(3) Meromycoloyl-[acp Pks13] + Very-long-chain alpha-carboxyacyl-CoA + alpha,alpha-Trehalose <=> Trehalose mycolic-beta-ketoester. Meromycoloyl-[acp] + Very-long-chain alpha-carboxyacyl-CoA + alpha,alpha-Trehalose <=> Trehalose mycolic-beta-ketoester + CoA + CO2 + Acyl-carrier protein (R13275). Catalysed by polyketide synthase 13: pks13 (cauri_2368).
(4) Trehalose mycolic-beta-ketoester <=> Trehalose monomycolate. Trehalose monomycolate + NADP+ <=> Trehalose mycolic-beta-ketoester + NADPH + H+ (R13276). Catalysed by mycolic acid reductase: cmrA (cauri_2057).
(5) Trehalose monomycolate <=> Trehalose dimycolate. 2 Trehalose monomycolate <=> alpha,alpha-Trehalose + Trehalose dimycolate (R13277, EC 2.3.1.122). Catalysed by diacylglycerol O-acyltransferase / trehalose O-mycolyltransferase / mycolyltransferase Ag85: cmt (cauri_0252), cauri_0621, cauri_1839, cauri_2172, cmtB (cauri_2373).
(6) From the product of step 4: Trehalose monomycolate <=> mAGP. Trehalose monomycolate + AGP <=> alpha,alpha-Trehalose + mAGP (R13278, EC 2.3.1.-). Catalysed by diacylglycerol O-acyltransferase / trehalose O-mycolyltransferase / mycolyltransferase Ag85: cmt, cauri_0621, cauri_1839, cauri_2172, cmtB.
(7) From the product of step 4: Trehalose monomycolate + D-Glucose <=> Glucose monomycolate. Trehalose monomycolate + D-Glucose <=> alpha,alpha-Trehalose + Glucose monomycolate (R13280, EC 2.3.1.-). Catalysed by diacylglycerol O-acyltransferase / trehalose O-mycolyltransferase / mycolyltransferase Ag85: cmt, cauri_0621, cauri_1839, cauri_2172, cmtB.

## Ornithine biosynthesis, glutamate => ornithine (module M00028, complete in this genome)
(1) L-Glutamate <=> N-Acetyl-L-glutamate. Acetyl-CoA + L-Glutamate <=> CoA + N-Acetyl-L-glutamate (R00259, EC 2.3.1.1). Catalysed by glutamate N-acetyltransferase / amino-acid N-acetyltransferase: argJ (cauri_1351); N-acetylglutamate synthase: cauri_2277.
(2) N-Acetyl-L-glutamate <=> N-Acetyl-L-glutamate 5-phosphate. ATP + N-Acetyl-L-glutamate <=> ADP + N-Acetyl-L-glutamate 5-phosphate (R02649, EC 2.7.2.8). Catalysed by acetylglutamate kinase: argB (cauri_1350).
(3) N-Acetyl-L-glutamate 5-phosphate <=> N-Acetyl-L-glutamate 5-semialdehyde. N-Acetyl-L-glutamate 5-semialdehyde + Orthophosphate + NADP+ <=> N-Acetyl-L-glutamate 5-phosphate + NADPH + H+ (R03443, EC 1.2.1.38). Catalysed by N-acetyl-gamma-glutamyl-phosphate reductase: argC (cauri_1352).
(4) N-Acetyl-L-glutamate 5-semialdehyde <=> N-Acetylornithine. N-Acetylornithine + 2-Oxoglutarate <=> N-Acetyl-L-glutamate 5-semialdehyde + L-Glutamate (R02283, EC 2.6.1.11). Catalysed by acetylornithine/N-succinyldiaminopimelate aminotransferase: argD.
(5) N-Acetylornithine <=> L-Ornithine. N-Acetylornithine + L-Glutamate <=> L-Ornithine + N-Acetyl-L-glutamate (R02282, EC 2.3.1.35). Catalysed by glutamate N-acetyltransferase / amino-acid N-acetyltransferase: argJ.

## Guanine ribonucleotide biosynthesis, IMP => GDP,GTP (module M00050, complete in this genome)
(1) IMP <=> Xanthosine 5'-phosphate. IMP + NAD+ + H2O <=> Xanthosine 5'-phosphate + NADH + H+ (R01130, EC 1.1.1.205). Catalysed by IMP dehydrogenase: guaB1 (cauri_0481), guaB2 (cauri_0482).
(2) Xanthosine 5'-phosphate <=> GMP. ATP + Xanthosine 5'-phosphate + Ammonia <=> AMP + Diphosphate + GMP (R01230, EC 6.3.5.2). Catalysed by GMP synthase (glutamine-hydrolysing): guaA (cauri_0485). Alternatively: ATP + Xanthosine 5'-phosphate + L-Glutamine + H2O <=> AMP + Diphosphate + GMP + L-Glutamate (R01231, EC 6.3.5.2). Catalysed by GMP synthase (glutamine-hydrolysing): guaA.
(3) GMP <=> GDP. ATP + GMP <=> ADP + GDP (R00332, EC 2.7.4.8). Catalysed by guanylate kinase: gmk (cauri_1182).
(4) GDP <=> GTP. ATP + GDP <=> ADP + GTP (R00330, EC 2.7.4.6). Catalysed by nucleoside-diphosphate kinase: ndk.

## Coenzyme A biosynthesis, pantothenate => CoA (module M00120, complete in this genome)
(1) Pantothenate <=> D-4'-Phosphopantothenate. ATP + Pantothenate <=> ADP + D-4'-Phosphopantothenate (R03018, EC 2.7.1.33). Catalysed by type I pantothenate kinase: coaA (cauri_0928).
(2) D-4'-Phosphopantothenate <=> (R)-4'-Phosphopantothenoyl-L-cysteine. CTP + D-4'-Phosphopantothenate + L-Cysteine <=> CMP + Diphosphate + (R)-4'-Phosphopantothenoyl-L-cysteine (R04231, EC 6.3.2.5). Catalysed by phosphopantothenoylcysteine decarboxylase / phosphopantothenate---cysteine ligase: dfp (cauri_1184).
(3) (R)-4'-Phosphopantothenoyl-L-cysteine <=> Pantetheine 4'-phosphate. (R)-4'-Phosphopantothenoyl-L-cysteine <=> Pantetheine 4'-phosphate + CO2 (R03269, EC 4.1.1.36). Catalysed by phosphopantothenoylcysteine decarboxylase / phosphopantothenate---cysteine ligase: dfp.
(4) Pantetheine 4'-phosphate <=> Dephospho-CoA. ATP + Pantetheine 4'-phosphate <=> Diphosphate + Dephospho-CoA (R03035, EC 2.7.7.3). Catalysed by pantetheine-phosphate adenylyltransferase: coaD (cauri_1167).
(5) Dephospho-CoA <=> CoA. ATP + Dephospho-CoA <=> ADP + CoA (R00130, EC 2.7.1.24). Catalysed by dephospho-CoA kinase: coaE (cauri_1372).

## Galactofuranan biosynthesis, decaprenyl phosphate + UDP-GlcNAc (+ dTDP-Rha/UDP-Galf) => GL-5 (module M00888, complete in this genome)
(1) Decaprenol phosphate + UDP-N-acetyl-D-glucosamine <=> GlcNAc-pyrophosphoryldecaprenol. UDP-N-acetyl-D-glucosamine + Decaprenol phosphate <=> UMP + GlcNAc-pyrophosphoryldecaprenol (R12075, EC 2.7.8.35). Catalysed by UDP-GlcNAc:undecaprenyl-phosphate/decaprenyl-phosphate GlcNAc-1-phosphate transferase: rfe (cauri_1066).
(2) GlcNAc-pyrophosphoryldecaprenol + dTDP-L-rhamnose <=> Rhamnosyl-N-acetyl-glucosaminyl-decaprenyl diphosphate. dTDP-L-rhamnose + GlcNAc-pyrophosphoryldecaprenol <=> dTDP + Rhamnosyl-N-acetyl-glucosaminyl-decaprenyl diphosphate (R12077, EC 2.4.1.289). Catalysed by N-acetylglucosaminyl-diphospho-decaprenol L-rhamnosyltransferase: wbbL (cauri_0658).
(3) Rhamnosyl-N-acetyl-glucosaminyl-decaprenyl diphosphate + UDP-alpha-D-galactofuranose <=> Glycolipid 3. UDP-alpha-D-galactofuranose + Rhamnosyl-N-acetyl-glucosaminyl-decaprenyl diphosphate <=> UDP + Glycolipid 3 (R12078, EC 2.4.1.287). Catalysed by rhamnopyranosyl-N-acetylglucosaminyl-diphospho-decaprenol beta-1,3/1,4-galactofuranosyltransferase: cauri_0109.
(4) Glycolipid 3 <=> Glycolipid 4. UDP-alpha-D-galactofuranose + Glycolipid 3 <=> UDP + Glycolipid 4 (R12079, EC 2.4.1.287). Catalysed by rhamnopyranosyl-N-acetylglucosaminyl-diphospho-decaprenol beta-1,3/1,4-galactofuranosyltransferase: cauri_0109.
(5) Glycolipid 4 <=> Glycolipid 5. UDP-alpha-D-galactofuranose + Glycolipid 4 <=> UDP + Glycolipid 5 (R12080, EC 2.4.1.288). Catalysed by galactofuranosylgalactofuranosylrhamnosyl-N-acetylglucosaminyl-diphospho-decaprenol beta-1,5/1,6-galactofuranosyltransferase: glfT (cauri_2377).

## Adenine ribonucleotide biosynthesis, IMP => ADP,ATP (module M00049, complete in this genome)
(1) IMP <=> N6-(1,2-Dicarboxyethyl)-AMP. GTP + IMP + L-Aspartate <=> GDP + Orthophosphate + N6-(1,2-Dicarboxyethyl)-AMP (R01135, EC 6.3.4.4). Catalysed by adenylosuccinate synthase: purA (cauri_2295).
(2) N6-(1,2-Dicarboxyethyl)-AMP <=> AMP. N6-(1,2-Dicarboxyethyl)-AMP <=> Fumarate + AMP (R01083, EC 4.3.2.2). Catalysed by adenylosuccinate lyase: purB.
(3) AMP <=> ADP. ATP + AMP <=> 2 ADP (R00127, EC 2.7.4.3). Catalysed by adenylate kinase: adk (cauri_0438).
(4) ADP <=> ATP. ATP + NDP <=> ADP + Nucleoside triphosphate (R00331, EC 2.7.4.6). Catalysed by nucleoside-diphosphate kinase: ndk.

## C1-unit interconversion, prokaryotes (module M00140, complete in this genome)
(1) Tetrahydrofolate <=> 5,10-Methylenetetrahydrofolate. 5,10-Methylenetetrahydrofolate + Glycine + H2O <=> Tetrahydrofolate + L-Serine (R00945, EC 2.1.2.1). Catalysed by glycine hydroxymethyltransferase: glyA (cauri_0929).
(2) 5,10-Methylenetetrahydrofolate <=> 5,10-Methenyltetrahydrofolate. 5,10-Methylenetetrahydrofolate + NADP+ <=> 5,10-Methenyltetrahydrofolate + NADPH (R01220, EC 1.5.1.5). Catalysed by methylenetetrahydrofolate dehydrogenase (NADP+) / methenyltetrahydrofolate cyclohydrolase: folD (cauri_0510).
(3) 5,10-Methenyltetrahydrofolate <=> 10-Formyltetrahydrofolate. 5,10-Methenyltetrahydrofolate + H2O <=> 10-Formyltetrahydrofolate + H+ (R01655, EC 3.5.4.9). Catalysed by methylenetetrahydrofolate dehydrogenase (NADP+) / methenyltetrahydrofolate cyclohydrolase: folD.
(4) 10-Formyltetrahydrofolate <=> Tetrahydrofolate. Tetrahydrofolate + Formate + ATP <=> ADP + Orthophosphate + 10-Formyltetrahydrofolate (R00943, EC 6.3.4.3). Catalysed by formate--tetrahydrofolate ligase: fhs (cauri_1257).

## Histidine degradation, histidine => N-formiminoglutamate => glutamate (module M00045, complete in this genome)
(1) L-Histidine <=> Urocanate. L-Histidine <=> Urocanate + Ammonia (R01168, EC 4.3.1.3). Catalysed by histidine ammonia-lyase: hutH (cauri_1023).
(2) Urocanate <=> 4-Imidazolone-5-propanoate. 4-Imidazolone-5-propanoate <=> Urocanate + H2O (R02914, EC 4.2.1.49). Catalysed by urocanate hydratase: hutU (cauri_1025).
(3) 4-Imidazolone-5-propanoate <=> N-Formimino-L-glutamate. 4-Imidazolone-5-propanoate + H2O <=> N-Formimino-L-glutamate (R02288, EC 3.5.2.7). Catalysed by imidazolonepropionase: hutI (cauri_1026).
(4) N-Formimino-L-glutamate <=> N-Formyl-L-glutamate. Reaction R02286. No gene is listed for this step.
(5) N-Formyl-L-glutamate <=> L-Glutamate. Reaction R00525. No gene is listed for this step.
Alternative to steps 4-5: N-Formimino-L-glutamate <=> L-Glutamate. N-Formimino-L-glutamate + H2O <=> L-Glutamate + Formamide (R02285, EC 3.5.3.8). Catalysed by formiminoglutamase: hutG (cauri_1019).

## UDP-Glc biosynthesis, Glc => UDP-Glc (module M00549, complete in this genome)
(1) alpha-D-Glucose <=> alpha-D-Glucose 6-phosphate. Reaction R01786 (glk), as in step 1 of module M00001. Alternatively: Reaction R02189 (ppgK), as in step 1 of module M00001.
(2) alpha-D-Glucose 6-phosphate <=> D-Glucose 1-phosphate. D-Glucose 1-phosphate <=> alpha-D-Glucose 6-phosphate (R00959, EC 5.4.2.2). Catalysed by phosphoglucomutase: pgm (cauri_2123).
(3) D-Glucose 1-phosphate <=> UDP-glucose. UTP + D-Glucose 1-phosphate <=> Diphosphate + UDP-glucose (R00289, EC 2.7.7.9). Catalysed by UTP--glucose-1-phosphate uridylyltransferase: galU (cauri_0833).

## Glycine cleavage system (module M00621, complete in this genome)
(1) Glycine + Lipoylprotein <=> [Protein]-S8-aminomethyldihydrolipoyllysine + CO2 (R03425, EC 1.4.4.2). Catalysed by glycine cleavage system P protein (glycine dehydrogenase): gcvP (cauri_1713).
(2) [Protein]-S8-aminomethyldihydrolipoyllysine + Tetrahydrofolate <=> Dihydrolipoylprotein + 5,10-Methylenetetrahydrofolate + Ammonia (R04125, EC 2.1.2.10). Catalysed by glycine cleavage system T protein (aminomethyltransferase): gcvT (cauri_1714).
(3) Dihydrolipoylprotein <=> Lipoylprotein. Dihydrolipoylprotein + NAD+ <=> Lipoylprotein + NADH + H+ (R03815, EC 1.8.1.4). Catalysed by dihydrolipoyl dehydrogenase: lpd.
(4) From the substrate of step 2: Glycine + Tetrahydrofolate <=> Ammonia + 5,10-Methylenetetrahydrofolate. Glycine + Tetrahydrofolate + NAD+ <=> 5,10-Methylenetetrahydrofolate + Ammonia + CO2 + NADH + H+ (R01221, EC 1.4.1.27). Catalysed by glycine cleavage system P protein (glycine dehydrogenase): gcvP; dihydrolipoyl dehydrogenase: lpd; glycine cleavage system T protein (aminomethyltransferase): gcvT; glycine cleavage system H protein: gcvH (cauri_1715).

## Leucine biosynthesis, 2-oxoisovalerate => 2-oxoisocaproate (module M00432, complete in this genome)
(1) 3-Methyl-2-oxobutanoic acid + Acetyl-CoA <=> alpha-Isopropylmalate. alpha-Isopropylmalate + CoA <=> Acetyl-CoA + 3-Methyl-2-oxobutanoic acid + H2O (R01213, EC 2.3.3.13). Catalysed by 2-isopropylmalate synthase: leuA (cauri_0182).
(2) alpha-Isopropylmalate => (2R,3S)-3-Isopropylmalate. alpha-Isopropylmalate <=> 2-Isopropylmaleate + H2O (R03968, EC 4.2.1.33). Catalysed by 3-isopropylmalate/(R)-2-methylmalate dehydratase large subunit: leuC (cauri_1155); 3-isopropylmalate/(R)-2-methylmalate dehydratase small subunit: leuD (cauri_1156). Then: (2R,3S)-3-Isopropylmalate <=> 2-Isopropylmaleate + H2O (R04001, EC 4.2.1.33). Catalysed by 3-isopropylmalate/(R)-2-methylmalate dehydratase large subunit: leuC; 3-isopropylmalate/(R)-2-methylmalate dehydratase small subunit: leuD.
(3) (2R,3S)-3-Isopropylmalate <=> 4-Methyl-2-oxopentanoate. (2R,3S)-3-Isopropylmalate + NAD+ <=> (2S)-2-Isopropyl-3-oxosuccinate + NADH + H+ (R04426, EC 1.1.1.85). Catalysed by 3-isopropylmalate dehydrogenase: leuB (cauri_1136). Then: 4-Methyl-2-oxopentanoate + CO2 <=> (2S)-2-Isopropyl-3-oxosuccinate (R01652). Non-enzymatic.
